One subsystem of filtered-Reactions.tbl (DriesClose/Validation-PaRMMoSaHN), a genome-scale metabolic model of an organism or community that the file does not name: 3 reactions and 2 genes.

1. Cysteine hydrogen-sulfide-lyase (adding HCN), EC 4.4.1.9
   HCN + Cysteine <-> H+ + H2S + L-3-Cyanoalanine  (cytosol)
   Genes: MAHDIM_02975 or MAHDIM_04660

2. L-cysteine hydrogen-sulfide-lyase (adding HCN), EC 4.4.1.9
   L-Cysteine + HCN -> H+ + H2S + L-3-Cyanoalanine  (cytosol)
   Genes: MAHDIM_02975 or MAHDIM_04660

3. Cysteine hydrogen-sulfide-lyase (adding HCN), EC 4.4.1.9
   HCN + D-Cysteine -> H+ + H2S + L-3-Cyanoalanine  (cytosol)
   Genes: MAHDIM_02975 or MAHDIM_04660

Genes: MAHDIM_02975, MAHDIM_04660

Subsystem: cyanide degradation